Propanoate metabolism in Lactiplantibacillus plantarum
Subsystem of Lactobacillus plantarum strain DmCS_001 (Tjmoutinho/Lactobacillus), a genome-scale metabolic model of Lactiplantibacillus plantarum. It holds 7 reactions and 12 genes.
The model file names no subsystems; reactions are grouped by the subsystem or pathway that their identifiers have in BiGG, VMH, KEGG or MetaCyc, so a group may be only a fragment of its pathway.

1. (S)-2-Methyl-3-oxopropanoyl-CoA:pyruvate carboxyltransferase (rxn00678_c), EC 2.1.3.1
   Pyruvate + D-methylmalonyl-CoA <-> Oxaloacetate + Propionyl-CoA  (cytosol)
   Genes: 1590_._143_._peg_._634

2. Malonyl-CoA:pyruvate carboxytransferase (rxn00258_c), EC 2.1.3.1
   Pyruvate + Malonyl-CoA <-> Acetyl-CoA + Oxaloacetate  (cytosol)
   Genes: 1590_._143_._peg_._634

3. propanoyl-CoA:formate C-propanoyltransferase (rxn04794_c), EC 2.3.1.-, 2.3.1.54
   CoA + 2-Oxobutyrate <-> Formate + Propionyl-CoA  (cytosol)
   Genes: 1590_._143_._peg_._3166

4. propanoyl-CoA:phosphate propanoyltransferase (rxn00670_c), EC 2.3.1.-, 2.3.1.222, 2.3.1.8
   Phosphate + Propionyl-CoA <-> CoA + Propionyl phosphate  (cytosol)
   Genes: 1590_._143_._peg_._804

5. ATP:propanoate phosphotransferase (rxn00985_c), EC 2.7.2.1, 2.7.2.15
   ATP + Propionate <-> ADP + Propionyl phosphate  (cytosol)
   Genes: 1590_._143_._peg_._2163 or 1590_._143_._peg_._2243 or 1590_._143_._peg_._2372

6. 3-oxopropanoate:NADP+ oxidoreductase (CoA-malonylating) (rxn00532_c), EC 1.2.1.-, 1.2.1.18, 1.2.1.75
   NADP + CoA + 3-Oxopropanoate <-> NADPH + H+ + Malonyl-CoA  (cytosol)
   Genes: 1590_._143_._peg_._2283

7. 2-Hydroxybutyrate:NAD+ oxidoreductase (rxn00741_c), EC 1.1.1.27
   NAD + 2-Hydroxybutyrate <-> NADH + H+ + 2-Oxobutyrate  (cytosol)
   Genes: 1590_._143_._peg_._1137 or 1590_._143_._peg_._1687 or 1590_._143_._peg_._2118 or 1590_._143_._peg_._3150 or 1590_._143_._peg_._503